One subsystem of Stanieria-Cyanosphaera (paromita98/RECONSTRUCTION-OF-GENOME-SCALE-METABOLIC-MODEL), a genome-scale metabolic model of Stanieria cyanosphaera: 21 reactions and 4 genes.

1. Ethanol:NAD+ oxidoreductase, EC 1.1.1.1
   NAD + Ethanol ⇌ H+ + NADH + Acetaldehyde  (cytosol)
   Genes: NC_019748_1_3754520_3757081 or NC_019748_1_3991164_3990058

2. Glycerol:NAD+ oxidoreductase, EC 1.1.1.1
   NAD + Glycerol ⇌ H+ + NADH + D-Glyceraldehyde  (cytosol)
   Genes: NC_019748_1_3754520_3757081 or NC_019748_1_3991164_3990058 or NC_019748_1_95174_94347

3. L-Leucine:2-oxoglutarate aminotransferase, EC 2.6.1.42
   2-Oxoglutarate + L-Leucine ⇌ L-Glutamate + 4MOP  (cytosol)
   Genes: NC_019748_1_2667299_2668189

4. L-Valine:2-oxoglutarate aminotransferase, EC 2.6.1.42
   2-Oxoglutarate + L-Valine ⇌ L-Glutamate + 3-Methyl-2-oxobutanoate  (cytosol)
   Genes: NC_019748_1_2667299_2668189

5. L-Isoleucine:2-oxoglutarate aminotransferase, EC 2.6.1.42
   2-Oxoglutarate + L-Isoleucine ⇌ L-Glutamate + 3MOP  (cytosol)
   Genes: NC_019748_1_2667299_2668189

6. (3S)-3-Methyl-2-oxopentanoate carboxy-lyase, EC 4.1.1.72
   H+ + 3MOP → CO2 + 2-Methylbutanal  (cytosol)

7. Retinol:NAD+ oxidoreductase, EC 1.1.1.1
   NAD + Retinol ⇌ H+ + NADH + Retinal  (cytosol)
   Genes: NC_019748_1_3754520_3757081 or NC_019748_1_3991164_3990058

8. Propane-1,3-diol:NAD+ 1-oxidoreductase, EC 1.1.1.1
   H+ + NADH + Propanal ⇌ NAD + Optal  (cytosol)
   Genes: NC_019748_1_3754520_3757081 or NC_019748_1_3991164_3990058

9. Phenylethylalcohol:NAD+ oxidoreductase, EC 1.1.1.1
   NAD + 2-phenylethanol ⇌ H+ + NADH + alpha-Tolualdehyde  (cytosol)
   Genes: NC_019748_1_3754520_3757081 or NC_019748_1_3991164_3990058

10. 4-Hydroxyphenylethanol:NAD+ oxidoreductase, EC 1.1.1.1
   NAD + Tyrosol ⇌ H+ + NADH + 4-Hydroxyphenylacetaldehyde  (cytosol)
   Genes: NC_019748_1_3754520_3757081 or NC_019748_1_3991164_3990058

11. rxn03282, EC 1.1.1.1
   NAD + 5beta-Cholestane-3alpha,7alpha,26-triol ⇌ H+ + NADH + 3alpha,7alpha-Dihydroxy-5beta-cholestan-26-al  (cytosol)
   Genes: NC_019748_1_3754520_3757081 or NC_019748_1_3991164_3990058

12. 3,4-Dihydroxyphenylethyleneglycol:NAD+ oxidoreductase, EC 1.1.1.1
   NAD + 3,4-Dihydroxyphenylethyleneglycol ⇌ H+ + NADH + 3,4-Dihydroxymandelaldehyde  (cytosol)
   Genes: NC_019748_1_3754520_3757081 or NC_019748_1_3991164_3990058

13. 3-Methylbutanol:NAD(P) oxidoreductase, EC 1.1.1.1
   NAD + Isoamyl alcohol ⇌ H+ + NADH + 3-Methylbutanal  (cytosol)
   Genes: NC_019748_1_3754520_3757081 or NC_019748_1_3991164_3990058

14. 1-hydroxymethylnaphthalene:NAD+ oxidoreductase, EC 1.1.1.1
   NAD + 1-Naphthalenemethanol ⇌ H+ + NADH + 1-Naphthaldehyde  (cytosol)
   Genes: NC_019748_1_3754520_3757081 or NC_019748_1_3991164_3990058

15. (2-naphthyl)methanol:NAD+ oxidoreductase, EC 1.1.1.1
   NAD + (2-Naphthyl)methanol ⇌ H+ + NADH + 2-Naphthaldehyde  (cytosol)
   Genes: NC_019748_1_3754520_3757081 or NC_019748_1_3991164_3990058

16. Trichloroethanol:NAD+ oxidoreductase, EC 1.1.1.1
   H+ + NADH + Chloral hydrate → H2O + NAD + Trichloroethanol  (cytosol)
   Genes: NC_019748_1_3754520_3757081 or NC_019748_1_3991164_3990058

17. alcophosphamide:NAD+ oxidoreductase, EC 1.1.1.1
   H+ + NADH + Aldophosphamide ⇌ NAD + Alcophosphamide  (cytosol)
   Genes: NC_019748_1_3754520_3757081 or NC_019748_1_3991164_3990058

18. 2-phenyl-1,3-propanediol monocarbamate:NAD+ oxidoreductase, EC 1.1.1.1
   NAD + 2-Phenyl-1,3-propanediol monocarbamate ⇌ H+ + NADH + 3-Carbamoyl-2-phenylpropionaldehyde  (cytosol)
   Genes: NC_019748_1_3754520_3757081 or NC_019748_1_3991164_3990058

19. 4-hydroxy-5-phenyltetrahydro-1,3-oxazin-2-one:NAD+ oxidoreductase, EC 1.1.1.1
   NAD + 4-Hydroxy-5-phenyltetrahydro-1,3-oxazin-2-one ⇌ H+ + NADH + 5-Phenyl-1,3-oxazinane-2,4-dione  (cytosol)
   Genes: NC_019748_1_3754520_3757081 or NC_019748_1_3991164_3990058

20. trans-3-Chloro-2-propene-1-ol:NAD+ oxidoreductase, EC 1.1.1.1
   NAD + trans-3-Chloro-2-propene-1-ol ⇌ H+ + NADH + 3-Chloroallyl aldehyde  (cytosol)
   Genes: NC_019748_1_3754520_3757081 or NC_019748_1_3991164_3990058

21. cis-3-Chloro-2-propene-1-ol:NAD+ oxidoreductase, EC 1.1.1.1
   NAD + cis-3-Chloro-2-propene-1-ol ⇌ H+ + NADH + cis-3-Chloroallyl aldehyde  (cytosol)
   Genes: NC_019748_1_3754520_3757081 or NC_019748_1_3991164_3990058

Genes: NC_019748_1_3754520_3757081, NC_019748_1_3991164_3990058, NC_019748_1_95174_94347, NC_019748_1_2667299_2668189

Subsystem: L-valine degradation II